Skeletal Muscle ['T3(81448)'] (ACabbia/tissueModels-distance): N-Glycan Degradation
Organism: an organism or community that the file does not name
12 reactions and 11 genes.
The model file names no subsystems; reactions are grouped by the subsystem or pathway that their identifiers have in BiGG, VMH, KEGG or MetaCyc, so a group may be only a fragment of its pathway.

- water + PA6 -> L-fucose + de-Fuc form of PA6 in the extracellular space. alpha-fucosidase, extracellular, encoded by HGNC:4008.
- water + PA6 -> L-fucose + de-Fuc form of PA6 in the lysosome. alpha-fucosidase, lysosomal, encoded by HGNC:4006.
- water + de-Fuc form of PA6 -> protein-linked asparagine residue (N-glycosylation site) + de-Fuc form of PA6 (w/o peptide linkage) in the lysosome. glycosylasparaginase, lysosomal, encoded by HGNC:318.
- water + de-Fuc form of PA6 (w/o peptide linkage) -> aldehydo-N-acetyl-D-glucosamine + de-Fuc, reducing GlcNAc removed form of PA6 (w/o peptide linkage) in the lysosome. endo-beta-N-acetylglucosaminidase, lysosomal, no gene assigned.
- 2 water + de-Fuc, reducing GlcNAc removed form of PA6 (w/o peptide linkage) -> 2 N-acetylneuraminate + de-Fuc, reducing GlcNAc removed, de-Sia form of PA6 (w/o peptide linkage) in the lysosome. sialidase, lysosomal, encoded by HGNC:4122 and HGNC:4298 and HGNC:7758 and HGNC:9251.
- 2 water + de-Fuc, reducing GlcNAc removed, de-Sia form of PA6 (w/o peptide linkage) -> 2 D-galactose + de-Fuc, reducing GlcNAc removed, de-Sia, de-Gal form of PA6 (w/o peptide linkage) in the lysosome. beta-galactosidase, lysosomal, encoded by (HGNC:4122 and HGNC:4298 and HGNC:7758 and HGNC:9251) or (HGNC:4298 and HGNC:9251).
- 2 water + de-Fuc, reducing GlcNAc removed, de-Sia, de-Gal form of PA6 (w/o peptide linkage) -> 2 aldehydo-N-acetyl-D-glucosamine + (alpha-D-mannosyl)2-beta-D-mannosyl-N-acetylglucosamine in the lysosome. beta-N-acetylhexosaminidase, lysosomal, encoded by (HGNC:4878 and HGNC:4879) or HGNC:4878 or HGNC:4879.
- 2 water + (alpha-D-mannosyl)2-beta-D-mannosyl-N-acetylglucosamine -> 2 D-mannose + beta-1,4-mannose-N-acetylglucosamine in the lysosome. alpha-mannosidase, lysosomal, encoded by HGNC:6826.
- water + beta-1,4-mannose-N-acetylglucosamine -> aldehydo-N-acetyl-D-glucosamine + D-mannose in the lysosome. beta-mannosidase, lysosomal, encoded by HGNC:6831.
- water + N-Acetyl-beta-D-glucosaminyl-1,2-alpha-D-mannosyl-1,3-(N-acetyl-beta-D-glucosaminyl-1,2-alpha-D-mannosyl-1,6)-(N-acetyl-beta-D-glucosaminyl-1,4)-beta-D-mannosyl-1,4-N-acetyl-beta-D-glucosaminyl-R -> protein-linked asparagine residue (N-glycosylation site) + n2m2nmasn (w/o peptide linkage) in the lysosome. glycosylasparaginase, lysosomal, encoded by HGNC:318.
- water + n2m2nmasn (w/o peptide linkage) -> aldehydo-N-acetyl-D-glucosamine + reducing GlcNAc removed form of n2m2nmasn (w/o peptide) in the lysosome. endo-beta-N-acetylglucosaminidase, lysosomal, no gene assigned.
- 3 water + reducing GlcNAc removed form of n2m2nmasn (w/o peptide) -> 3 aldehydo-N-acetyl-D-glucosamine + (alpha-D-mannosyl)2-beta-D-mannosyl-N-acetylglucosamine in the lysosome. beta-N-acetylhexosaminidase, lysosomal, encoded by (HGNC:4878 and HGNC:4879) or HGNC:4878 or HGNC:4879.

Genes: HGNC:6826, HGNC:4878, HGNC:4879, HGNC:6831, HGNC:4008, HGNC:4006, HGNC:4122, HGNC:4298, HGNC:7758, HGNC:9251, HGNC:318